Fatty acid degradation in Dehalococcoides mccartyi BTF08
Subsystem of Path2Models BMID000000142078, a genome-scale metabolic model of Dehalococcoides mccartyi BTF08. It holds 1 reaction and 2 genes.
The model assigns no subsystems; reactions are grouped by the KEGG pathway of their KEGG reaction, so a group may be only a fragment of its pathway. Arrows are two-way because the pipeline did not curate directions.

- diphosphate(3-) + AMP + palmitoyl-CoA <-> palmitate + CoA + ATP in the intracellular. Palmitate:CoA ligase (AMP-forming) (EC 6.2.1.12, 6.2.1.3), encoded by btf_842 or btf_987.